Exopolysaccharide biosynthesis - Halanaeroarchaeum sulfurireducens M27-SA2
KEGG pathway hsf00543
Organism: Halanaeroarchaeum sulfurireducens M27-SA2 (Prokaryotes > Archaea > Methanobacteriota > Halanaeroarchaeum)
Projected from a reference pathway through KEGG orthologs, so not all of it need apply to this organism.
Class: Metabolism > Glycan biosynthesis and metabolism

Genes
* cysE (HLASA_1278): serine acetyltransferase [K00640; EC 2.3.1.30]
